One subsystem of IAI1 (PaulineGHG/aucomana), a genome-scale metabolic model of an organism or community that the file does not name: 5 reactions and 11 genes.

1. glucokinase
   ATP + D-glucopyranose -> ADP + H+ + D-glucopyranose 6-phosphate  (cytosol)
   Genes: (ECIAI1_1156) or (ECIAI1_3364) or (ECIAI1_1219) or (ECIAI1_1644) or (ECIAI1_2454) or (ECIAI1_1218) or (ECIAI1_0653)

2. phosphoglucomutase
   α-D-glucopyranose 1-phosphate <-> D-glucopyranose 6-phosphate  (cytosol)
   Genes: ECIAI1_0667

3. maltodextrin phosphorylase
   a glycogen + phosphate -> an α-limit dextrin + α-D-glucopyranose 1-phosphate  (cytosol)
   Genes: (ECIAI1_3561) or (ECIAI1_3574)

4. 4-alpha-glucanotransferase (amylomaltase)
   an α-limit dextrin -> a debranched α-limit dextrin  (cytosol)
   Genes: ECIAI1_3560

5. maltodextrin phosphorylase
   a debranched α-limit dextrin + phosphate -> α-D-glucopyranose 1-phosphate  (cytosol)
   Genes: (ECIAI1_3561) or (ECIAI1_3574)

Subsystem: glycogen degradation II